EMBL GEMs Laribacter hongkongensis HLHK9: Transport, extracellular
Organism: Laribacter hongkongensis HLHK9
32 reactions and 22 genes.
The model file names no subsystems; reactions are grouped by the subsystem or pathway that their identifiers have in BiGG, VMH, KEGG or MetaCyc, so a group may be only a fragment of its pathway.

1. Acetaldehyde reversible transport (ACALDt)
   Acetaldehyde [extracellular space] ⇌ Acetaldehyde [cytosol]
   Genes: none (spontaneous)

2. N-acetylneuraminate proton symport (ACNAMt2)
   N-Acetylneuraminate [extracellular space] + H+ [extracellular space] → N-Acetylneuraminate [cytosol] + H+ [cytosol]
   Genes: WP_012696476.1

3. L alanine reversible transport via proton symport (ALAt2r)
   L-Alanine [extracellular space] + H+ [extracellular space] ⇌ L-Alanine [cytosol] + H+ [cytosol]
   Genes: WP_012698180.1

4. ARGtiDF (ARGt5r)
   L-Arginine [extracellular space] ⇌ L-Arginine [cytosol]
   Genes: WP_081433580.1

5. Aspartate transport via proton symport (2 H) (ASPt2_2)
   L-Aspartate [extracellular space] + 2 H+ [extracellular space] → L-Aspartate [cytosol] + 2 H+ [cytosol]
   Genes: WP_012697351.1

6. Benzoate transport (diffusion) (BZt)
   Benzoate [extracellular space] ⇌ Benzoate [cytosol]
   Genes: none (spontaneous)

7. Lysine/Cadaverine antiporter (CADVt)
   1,5-Diaminopentane [cytosol] + H+ [extracellular space] + L-Lysine [extracellular space] → H+ [cytosol] + L-Lysine [cytosol] + 1,5-Diaminopentane [extracellular space]
   Genes: WP_012695915.1

8. LYStiDF (LYSt5r)
   L-Lysine [extracellular space] ⇌ L-Lysine [cytosol]
   Genes: WP_081433580.1

9. CO2 transporter via diffusion (CO2t)
   CO2 [extracellular space] ⇌ CO2 [cytosol]
   Genes: none (spontaneous)

10. Deoxyribose transport via ABC system (DRIBabc)
   ATP [cytosol] + H2O [cytosol] + Deoxyribose [extracellular space] → ADP [cytosol] + H+ [cytosol] + Phosphate [cytosol] + Deoxyribose [cytosol]
   Genes: WP_012697182.1 and WP_012697184.1 and WP_012697185.1 and WP_041825589.1

11. Ethanolamine transport via diffusion  extracellular (ETHAt)
   Ethanolamine [extracellular space] ⇌ Ethanolamine [cytosol]

12. Fumarate transport via proton symport (2 H) (FUMt2_2)
   Fumarate [extracellular space] + 2 H+ [extracellular space] → Fumarate [cytosol] + 2 H+ [cytosol]
   Genes: WP_012697351.1

13. Fumarate transport via proton symport (3 H) (FUMt2_3)
   Fumarate [extracellular space] + 3 H+ [extracellular space] → Fumarate [cytosol] + 3 H+ [cytosol]
   Genes: WP_012695614.1

14. H2O transport via diffusion (H2Ot)
   H2O [extracellular space] ⇌ H2O [cytosol]
   Genes: none (spontaneous)

15. H2St
   Hydrogen sulfide [extracellular space] ⇌ Hydrogen sulfide [cytosol]
   Genes: none (spontaneous)

16. Potassium reversible transport  via proton symport (Kt2r)
   H+ [extracellular space] + Potassium [extracellular space] → H+ [cytosol] + Potassium [cytosol]
   Genes: WP_012696963.1 or WP_012697488.1

17. Lactose transport via proton symport (LCTSt)
   H+ [extracellular space] + Lactose [extracellular space] ⇌ H+ [cytosol] + Lactose [cytosol]

18. L lysine reversible transport via proton symport (LYSt2r)
   H+ [extracellular space] + L-Lysine [extracellular space] → H+ [cytosol] + L-Lysine [cytosol]
   Genes: WP_012695918.1

19. Malate transport via proton symport (2 H) (MALt2_2)
   2 H+ [extracellular space] + L-Malate [extracellular space] → 2 H+ [cytosol] + L-Malate [cytosol]
   Genes: WP_012697351.1

20. Melibiose transport in via symport (MELIBt2)
   H+ [extracellular space] + Melibiose [extracellular space] → H+ [cytosol] + Melibiose [cytosol]

21. Sodium proton antiporter (H:NA is 1.5) (NAt3_15)
   2 Sodium [cytosol] + 3 H+ [extracellular space] → 3 H+ [cytosol] + 2 Sodium [extracellular space]
   Genes: WP_012696131.1

22. Ammonia reversible transport (NH4t)
   Ammonium [extracellular space] ⇌ Ammonium [cytosol]
   Genes: WP_012698689.1 (can also be spontaneous)

23. O2 transport  diffusion (O2t)
   O2 [extracellular space] ⇌ O2 [cytosol]
   Genes: none (spontaneous)

24. Ornithine transport via diffusion (ORNt)
   Ornithine [extracellular space] ⇌ Ornithine [cytosol]
   Genes: WP_081433580.1

25. Phosphate reversible transport via symport (PIt2r)
   H+ [extracellular space] + Phosphate [extracellular space] ⇌ H+ [cytosol] + Phosphate [cytosol]
   Genes: WP_012697976.1 or WP_012698006.1

26. Pantothenate sodium symporter (PNTOt4)
   Sodium [extracellular space] + (R)-Pantothenate [extracellular space] ⇌ Sodium [cytosol] + (R)-Pantothenate [cytosol]
   Genes: WP_012696333.1

27. L-serine via sodium symport (SERt4)
   Sodium [extracellular space] + L-Serine [extracellular space] → Sodium [cytosol] + L-Serine [cytosol]
   Genes: WP_012698473.1

28. Spermidine transport out via proton antiport (SPMDt3)
   Spermidine [cytosol] + H+ [extracellular space] → H+ [cytosol] + Spermidine [extracellular space]
   Genes: WP_012697076.1

29. Succinate transport via proton symport (2 H) (SUCCt2_2)
   2 H+ [extracellular space] + Succinate [extracellular space] → 2 H+ [cytosol] + Succinate [cytosol]
   Genes: WP_012697351.1

30. Succinate transport via proton symport (SUCCt2r)
   H+ [extracellular space] + Succinate [extracellular space] ⇌ H+ [cytosol] + Succinate [cytosol]
   Genes: WP_012697086.1

31. L-threonine  via sodium symport (THRt4)
   Sodium [extracellular space] + L-Threonine [extracellular space] → Sodium [cytosol] + L-Threonine [cytosol]
   Genes: WP_012698473.1

32. Uracil transport via facilated diffusion (URAt)
   Uracil [extracellular space] ⇌ Uracil [cytosol]
   Genes: WP_012695986.1